Transport [erm, gm] in Saccharomyces cerevisiae S288C
Subsystem of The Consensus Genome-Scale Metabolic Model of Yeast (cltorrealba/DC_dFBA_Zenteno), a genome-scale metabolic model of Saccharomyces cerevisiae S288C. It holds 41 reactions and 3 genes.

1. diglyceride (1-16:0, 2-16:1) transport, ER membrane-Golgi membrane (r_3789)
   diglyceride (1-16:0, 2-16:1) [endoplasmic reticulum membrane] ⇌ diglyceride (1-16:0, 2-16:1) [Golgi membrane]

2. diglyceride (1-16:1, 2-16:1) transport, ER membrane-Golgi membrane (r_3790)
   diglyceride (1-16:1, 2-16:1) [endoplasmic reticulum membrane] ⇌ diglyceride (1-16:1, 2-16:1) [Golgi membrane]

3. diglyceride (1-18:0, 2-16:1) transport, ER membrane-Golgi membrane (r_3791)
   diglyceride (1-18:0, 2-16:1) [endoplasmic reticulum membrane] ⇌ diglyceride (1-18:0, 2-16:1) [Golgi membrane]

4. diglyceride (1-18:1, 2-16:1) transport, ER membrane-Golgi membrane (r_3792)
   diglyceride (1-18:1, 2-16:1) [endoplasmic reticulum membrane] ⇌ diglyceride (1-18:1, 2-16:1) [Golgi membrane]

5. diglyceride (1-16:0, 2-18:1) transport, ER membrane-Golgi membrane (r_3793)
   diglyceride (1-16:0, 2-18:1) [endoplasmic reticulum membrane] ⇌ diglyceride (1-16:0, 2-18:1) [Golgi membrane]

6. diglyceride (1-16:1, 2-18:1) transport, ER membrane-Golgi membrane (r_3794)
   diglyceride (1-16:1, 2-18:1) [endoplasmic reticulum membrane] ⇌ diglyceride (1-16:1, 2-18:1) [Golgi membrane]

7. diglyceride (1-18:0, 2-18:1) transport, ER membrane-Golgi membrane (r_3795)
   diglyceride (1-18:0, 2-18:1) [endoplasmic reticulum membrane] ⇌ diglyceride (1-18:0, 2-18:1) [Golgi membrane]

8. diglyceride (1-18:1, 2-18:1) transport, ER membrane-Golgi membrane (r_3796)
   diglyceride (1-18:1, 2-18:1) [endoplasmic reticulum membrane] ⇌ diglyceride (1-18:1, 2-18:1) [Golgi membrane]

9. phosphatidate (1-16:0, 2-16:1) transport, ER membrane-Golgi membrane (r_3797)
   phosphatidate (1-16:0, 2-16:1) [endoplasmic reticulum membrane] ⇌ phosphatidate (1-16:0, 2-16:1) [Golgi membrane]

10. phosphatidate (1-16:1, 2-16:1) transport, ER membrane-Golgi membrane (r_3798)
   phosphatidate (1-16:1, 2-16:1) [endoplasmic reticulum membrane] ⇌ phosphatidate (1-16:1, 2-16:1) [Golgi membrane]

11. phosphatidate (1-18:0, 2-16:1) transport, ER membrane-Golgi membrane (r_3799)
   phosphatidate (1-18:0, 2-16:1) [endoplasmic reticulum membrane] ⇌ phosphatidate (1-18:0, 2-16:1) [Golgi membrane]

12. phosphatidate (1-18:1, 2-16:1) transport, ER membrane-Golgi membrane (r_3800)
   phosphatidate (1-18:1, 2-16:1) [endoplasmic reticulum membrane] ⇌ phosphatidate (1-18:1, 2-16:1) [Golgi membrane]

13. phosphatidate (1-16:0, 2-18:1) transport, ER membrane-Golgi membrane (r_3801)
   phosphatidate (1-16:0, 2-18:1) [endoplasmic reticulum membrane] ⇌ phosphatidate (1-16:0, 2-18:1) [Golgi membrane]

14. phosphatidate (1-16:1, 2-18:1) transport, ER membrane-Golgi membrane (r_3802)
   phosphatidate (1-16:1, 2-18:1) [endoplasmic reticulum membrane] ⇌ phosphatidate (1-16:1, 2-18:1) [Golgi membrane]

15. phosphatidate (1-18:0, 2-18:1) transport, ER membrane-Golgi membrane (r_3803)
   phosphatidate (1-18:0, 2-18:1) [endoplasmic reticulum membrane] ⇌ phosphatidate (1-18:0, 2-18:1) [Golgi membrane]

16. phosphatidate (1-18:1, 2-18:1) transport, ER membrane-Golgi membrane (r_3804)
   phosphatidate (1-18:1, 2-18:1) [endoplasmic reticulum membrane] ⇌ phosphatidate (1-18:1, 2-18:1) [Golgi membrane]

17. 1-phosphatidyl-1D-myo-inositol (1-16:0, 2-16:1) transport, ER membrane-Golgi membrane (r_3805)
   1-phosphatidyl-1D-myo-inositol (1-16:0, 2-16:1) [endoplasmic reticulum membrane] ⇌ 1-phosphatidyl-1D-myo-inositol (1-16:0, 2-16:1) [Golgi membrane]

18. 1-phosphatidyl-1D-myo-inositol (1-16:1, 2-16:1) transport, ER membrane-Golgi membrane (r_3806)
   1-phosphatidyl-1D-myo-inositol (1-16:1, 2-16:1) [endoplasmic reticulum membrane] ⇌ 1-phosphatidyl-1D-myo-inositol (1-16:1, 2-16:1) [Golgi membrane]

19. 1-phosphatidyl-1D-myo-inositol (1-18:0, 2-16:1) transport, ER membrane-Golgi membrane (r_3807)
   1-phosphatidyl-1D-myo-inositol (1-18:0, 2-16:1) [endoplasmic reticulum membrane] ⇌ 1-phosphatidyl-1D-myo-inositol (1-18:0, 2-16:1) [Golgi membrane]

20. 1-phosphatidyl-1D-myo-inositol (1-18:1, 2-16:1) transport, ER membrane-Golgi membrane (r_3808)
   1-phosphatidyl-1D-myo-inositol (1-18:1, 2-16:1) [endoplasmic reticulum membrane] ⇌ 1-phosphatidyl-1D-myo-inositol (1-18:1, 2-16:1) [Golgi membrane]

21. 1-phosphatidyl-1D-myo-inositol (1-16:0, 2-18:1) transport, ER membrane-Golgi membrane (r_3809)
   1-phosphatidyl-1D-myo-inositol (1-16:0, 2-18:1) [endoplasmic reticulum membrane] ⇌ 1-phosphatidyl-1D-myo-inositol (1-16:0, 2-18:1) [Golgi membrane]

22. 1-phosphatidyl-1D-myo-inositol (1-16:1, 2-18:1) transport, ER membrane-Golgi membrane (r_3810)
   1-phosphatidyl-1D-myo-inositol (1-16:1, 2-18:1) [endoplasmic reticulum membrane] ⇌ 1-phosphatidyl-1D-myo-inositol (1-16:1, 2-18:1) [Golgi membrane]

23. 1-phosphatidyl-1D-myo-inositol (1-18:0, 2-18:1) transport, ER membrane-Golgi membrane (r_3811)
   1-phosphatidyl-1D-myo-inositol (1-18:0, 2-18:1) [endoplasmic reticulum membrane] ⇌ 1-phosphatidyl-1D-myo-inositol (1-18:0, 2-18:1) [Golgi membrane]

24. 1-phosphatidyl-1D-myo-inositol (1-18:1, 2-18:1) transport, ER membrane-Golgi membrane (r_3812)
   1-phosphatidyl-1D-myo-inositol (1-18:1, 2-18:1) [endoplasmic reticulum membrane] ⇌ 1-phosphatidyl-1D-myo-inositol (1-18:1, 2-18:1) [Golgi membrane]

25. phosphatidyl-L-serine (1-16:0, 2-16:1) transport, ER membrane-Golgi membrane (r_3813)
   phosphatidyl-L-serine (1-16:0, 2-16:1) [endoplasmic reticulum membrane] ⇌ phosphatidyl-L-serine (1-16:0, 2-16:1) [Golgi membrane]
   Genes: NEO1 or DNF3

26. phosphatidyl-L-serine (1-16:1, 2-16:1) transport, ER membrane-Golgi membrane (r_3814)
   phosphatidyl-L-serine (1-16:1, 2-16:1) [endoplasmic reticulum membrane] ⇌ phosphatidyl-L-serine (1-16:1, 2-16:1) [Golgi membrane]
   Genes: NEO1 or DNF3

27. phosphatidyl-L-serine (1-18:0, 2-16:1) transport, ER membrane-Golgi membrane (r_3815)
   phosphatidyl-L-serine (1-18:0, 2-16:1) [endoplasmic reticulum membrane] ⇌ phosphatidyl-L-serine (1-18:0, 2-16:1) [Golgi membrane]
   Genes: NEO1 or DNF3

28. phosphatidyl-L-serine (1-18:1, 2-16:1) transport, ER membrane-Golgi membrane (r_3816)
   phosphatidyl-L-serine (1-18:1, 2-16:1) [endoplasmic reticulum membrane] ⇌ phosphatidyl-L-serine (1-18:1, 2-16:1) [Golgi membrane]
   Genes: NEO1 or DNF3

29. phosphatidyl-L-serine (1-16:0, 2-18:1) transport, ER membrane-Golgi membrane (r_3817)
   phosphatidyl-L-serine (1-16:0, 2-18:1) [endoplasmic reticulum membrane] ⇌ phosphatidyl-L-serine (1-16:0, 2-18:1) [Golgi membrane]
   Genes: NEO1 or DNF3

30. phosphatidyl-L-serine (1-16:1, 2-18:1) transport, ER membrane-Golgi membrane (r_3818)
   phosphatidyl-L-serine (1-16:1, 2-18:1) [endoplasmic reticulum membrane] ⇌ phosphatidyl-L-serine (1-16:1, 2-18:1) [Golgi membrane]
   Genes: NEO1 or DNF3

31. phosphatidyl-L-serine (1-18:0, 2-18:1) transport, ER membrane-Golgi membrane (r_3819)
   phosphatidyl-L-serine (1-18:0, 2-18:1) [endoplasmic reticulum membrane] ⇌ phosphatidyl-L-serine (1-18:0, 2-18:1) [Golgi membrane]
   Genes: NEO1 or DNF3

32. phosphatidyl-L-serine (1-18:1, 2-18:1) transport, ER membrane-Golgi membrane (r_3820)
   phosphatidyl-L-serine (1-18:1, 2-18:1) [endoplasmic reticulum membrane] ⇌ phosphatidyl-L-serine (1-18:1, 2-18:1) [Golgi membrane]
   Genes: NEO1 or DNF3

33. phosphatidylethanolamine (1-16:0, 2-16:1) transport, Golgi membrane-ER membrane (r_3821)
   phosphatidylethanolamine (1-16:0, 2-16:1) [Golgi membrane] ⇌ phosphatidylethanolamine (1-16:0, 2-16:1) [endoplasmic reticulum membrane]
   Genes: DRS2

34. phosphatidylethanolamine (1-16:1, 2-16:1) transport, Golgi membrane-ER membrane (r_3822)
   phosphatidylethanolamine (1-16:1, 2-16:1) [Golgi membrane] ⇌ phosphatidylethanolamine (1-16:1, 2-16:1) [endoplasmic reticulum membrane]
   Genes: DRS2

35. phosphatidylethanolamine (1-18:0, 2-16:1) transport, Golgi membrane-ER membrane (r_3823)
   phosphatidylethanolamine (1-18:0, 2-16:1) [Golgi membrane] ⇌ phosphatidylethanolamine (1-18:0, 2-16:1) [endoplasmic reticulum membrane]
   Genes: DRS2

36. phosphatidylethanolamine (1-18:1, 2-16:1) transport, Golgi membrane-ER membrane (r_3824)
   phosphatidylethanolamine (1-18:1, 2-16:1) [Golgi membrane] ⇌ phosphatidylethanolamine (1-18:1, 2-16:1) [endoplasmic reticulum membrane]
   Genes: DRS2

37. phosphatidylethanolamine (1-16:0, 2-18:1) transport, Golgi membrane-ER membrane (r_3825)
   phosphatidylethanolamine (1-16:0, 2-18:1) [Golgi membrane] ⇌ phosphatidylethanolamine (1-16:0, 2-18:1) [endoplasmic reticulum membrane]
   Genes: DRS2

38. phosphatidylethanolamine (1-16:1, 2-18:1) transport, Golgi membrane-ER membrane (r_3826)
   phosphatidylethanolamine (1-16:1, 2-18:1) [Golgi membrane] ⇌ phosphatidylethanolamine (1-16:1, 2-18:1) [endoplasmic reticulum membrane]
   Genes: DRS2

39. phosphatidylethanolamine (1-18:0, 2-18:1) transport, Golgi membrane-ER membrane (r_3827)
   phosphatidylethanolamine (1-18:0, 2-18:1) [Golgi membrane] ⇌ phosphatidylethanolamine (1-18:0, 2-18:1) [endoplasmic reticulum membrane]
   Genes: DRS2

40. phosphatidylethanolamine (1-18:1, 2-18:1) transport, Golgi membrane-ER membrane (r_3828)
   phosphatidylethanolamine (1-18:1, 2-18:1) [Golgi membrane] ⇌ phosphatidylethanolamine (1-18:1, 2-18:1) [endoplasmic reticulum membrane]
   Genes: DRS2

41. Probable phospholipid-transporting ATPase DNF3 (EC 3.6.3.1) (Aminophospholipid translocase) (APT) (Phospholipid translocase) (PLT) (r_4308)
   H2O [endoplasmic reticulum membrane] + ATP [endoplasmic reticulum membrane] + phospholipid [endoplasmic reticulum membrane] → H+ [endoplasmic reticulum membrane] + phosphate [endoplasmic reticulum membrane] + phospholipid [Golgi membrane] + ADP [endoplasmic reticulum membrane]
   Genes: DNF3
   Note: added after new annotation (PR #142)

Genes: NEO1, DNF3, DRS2